One subsystem of Published model iRC1080, a genome-scale metabolic model of an organism that the file does not name: 339 reactions and 48 genes (part 2 of 5).
The model file names no subsystems; reactions are grouped by the subsystem or pathway that their identifiers have in BiGG, VMH, KEGG or MetaCyc, so a group may be only a fragment of its pathway.

75. betaine lipid synthase (3-amino-3-carboxypropyltransferase) (18:1(11Z)/18:1(9Z))
   1,2-Diacyl-sn-glycerol (1-(11Z)-octadecenoyl,2-(9Z)-octadecenoyl, 18:1(11Z)/18:1(9Z)) + S-Adenosyl-L-methionine → 5-Methylthioadenosine + diacylglycerolhomoserine (18:1(11Z)/18:1(9Z)) + H+  (cytosol)
   Genes: CRv4_Au5.s7.g13919.t1 [CRv4_Au5_DOT_s7_DOT_g13919_DOT_t1]

76. betaine lipid synthase (trimethylase) (18:1(11Z)/18:1(9Z))
   3 S-Adenosyl-L-methionine + diacylglycerolhomoserine (18:1(11Z)/18:1(9Z)) → 3 S-Adenosyl-L-homocysteine + diacylglyceryl-N,N,N-trimethylhomoserine (18:1(11Z)/18:1(9Z)) + 3 H+  (cytosol)
   Genes: CRv4_Au5.s7.g13919.t1 [CRv4_Au5_DOT_s7_DOT_g13919_DOT_t1]

77. oleate desaturase (18:1(11Z)/18:2(9Z,12Z)) (DGTS)
   diacylglyceryl-N,N,N-trimethylhomoserine (18:1(11Z)/18:1(9Z)) + 2 NADH + O2 → diacylglyceryl-N,N,N-trimethylhomoserine (18:1(11Z)/18:2(9Z,12Z)) + 2 H2O + 2 NAD+  (cytosol)
   Genes: CRv4_Au5.s13.g4859.t1 [CRv4_Au5_DOT_s13_DOT_g4859_DOT_t1] or CRv4_Au5.s13.g4871.t1 [CRv4_Au5_DOT_s13_DOT_g4871_DOT_t1] or CRv4_Au5.s17.g7267.t1 [CRv4_Au5_DOT_s17_DOT_g7267_DOT_t1]

78. delta5 desaturase (18:1(11Z)/18:3(5Z,9Z,12Z)) (DGTS)
   diacylglyceryl-N,N,N-trimethylhomoserine (18:1(11Z)/18:2(9Z,12Z)) + 2 NADH + O2 → diacylglyceryl-N,N,N-trimethylhomoserine (18:1(11Z)/18:3(5Z,9Z,12Z)) + 2 H2O + 2 NAD+  (cytosol)
   Genes: CRv4_Au5.s10.g712.t1 [CRv4_Au5_DOT_s10_DOT_g712_DOT_t1] or CRv4_Au5.s13.g4871.t1 [CRv4_Au5_DOT_s13_DOT_g4871_DOT_t1] or CRv4_Au5.s17.g7267.t1 [CRv4_Au5_DOT_s17_DOT_g7267_DOT_t1]

79. linoleate desaturase (18:1(11Z)/18:4(5Z,9Z,12Z,15Z)) (DGTS)
   diacylglyceryl-N,N,N-trimethylhomoserine (18:1(11Z)/18:3(5Z,9Z,12Z)) + 2 NADH + O2 → diacylglyceryl-N,N,N-trimethylhomoserine (18:1(11Z)/18:4(5Z,9Z,12Z,15Z)) + 2 H2O + 2 NAD+  (cytosol)
   Genes: CRv4_Au5.s1.g1717.t1 [CRv4_Au5_DOT_s1_DOT_g1717_DOT_t1] or CRv4_Au5.s1.g1718.t1 [CRv4_Au5_DOT_s1_DOT_g1718_DOT_t1] or CRv4_Au5.s1.g1719.t1 [CRv4_Au5_DOT_s1_DOT_g1719_DOT_t1] or CRv4_Au5.s13.g4871.t1 [CRv4_Au5_DOT_s13_DOT_g4871_DOT_t1] or CRv4_Au5.s17.g7267.t1 [CRv4_Au5_DOT_s17_DOT_g7267_DOT_t1]

80. 1,2-diacyl-sn-glycerol acylhydrolase (18:1(11Z)/18:1(9Z))
   1,2-Diacyl-sn-glycerol (1-(11Z)-octadecenoyl,2-(9Z)-octadecenoyl, 18:1(11Z)/18:1(9Z)) + H2O → H+ + 1-monoacylglycerol (18:1(11Z)) + octadecenoate (18:1(9Z))  (cytosol)
   Genes: CRv4_Au5.s1.g1020.t1 [CRv4_Au5_DOT_s1_DOT_g1020_DOT_t1] or CRv4_Au5.s1.g2116.t1 [CRv4_Au5_DOT_s1_DOT_g2116_DOT_t1] or CRv4_Au5.s14.g5292.t1 [CRv4_Au5_DOT_s14_DOT_g5292_DOT_t1] or CRv4_Au5.s14.g5372.t1 [CRv4_Au5_DOT_s14_DOT_g5372_DOT_t1] or CRv4_Au5.s2.g9351.t1 [CRv4_Au5_DOT_s2_DOT_g9351_DOT_t1] or CRv4_Au5.s3.g11014.t1 [CRv4_Au5_DOT_s3_DOT_g11014_DOT_t1] or CRv4_Au5.s5.g12039.t1 [CRv4_Au5_DOT_s5_DOT_g12039_DOT_t1] or CRv4_Au5.s6.g12901.t1 [CRv4_Au5_DOT_s6_DOT_g12901_DOT_t1] or CRv4_Au5.s7.g13939.t1 [CRv4_Au5_DOT_s7_DOT_g13939_DOT_t1] or CRv4_Au5.s27.g10015.t1 [CRv4_Au5_DOT_s27_DOT_g10015_DOT_t1]

81. 1-acylglycerol acylhydrolase (18:1(11Z))
   H2O + 1-monoacylglycerol (18:1(11Z)) → Glycerol + H+ + octadecenoate (18:1(11Z))  (cytosol)
   Genes: CRv4_Au5.s1.g1537.t1 [CRv4_Au5_DOT_s1_DOT_g1537_DOT_t1] or CRv4_Au5.s1.g1743.t1 [CRv4_Au5_DOT_s1_DOT_g1743_DOT_t1]

82. diacylglycerol kinase (18:1(11Z)/18:1(9Z))
   1,2-Diacyl-sn-glycerol (1-(11Z)-octadecenoyl,2-(9Z)-octadecenoyl, 18:1(11Z)/18:1(9Z)) + ATP → ADP + H+ + 1-(11Z)-octadecenoyl,2-(9Z)-octadecenoyl-sn-glycerol 3-phosphate  (cytosol)
   Genes: CRv4_Au5.s7.g13684.t1 [CRv4_Au5_DOT_s7_DOT_g13684_DOT_t1]

83. phospholipid: diacylglycerol acyltransferase (18:1(9Z))
   1,2-Diacyl-sn-glycerol (1-hexadecanoyl,2-(11Z)-octadecenoyl, 16:0/18:1(11Z)) + 1-(11Z)-octadecenoyl,2-(9Z)-octadecenoyl-sn-glycerol 3-phosphate → 1-octadec-11-enoyl-sn-glycerol 3-phosphate + Triacylglycerol (16:0/18:1(11Z)/18:1(9Z))  (cytosol)
   Genes: CRv4_Au5.s2.g8928.t1 [CRv4_Au5_DOT_s2_DOT_g8928_DOT_t1]

84. phospholipid: diacylglycerol acyltransferase (18:1(9Z))
   1,2-Diacyl-sn-glycerol (1-hexadecanoyl,2-(9Z)-octadecenoyl, 16:0/18:1(9Z)) + 1-(11Z)-octadecenoyl,2-(9Z)-octadecenoyl-sn-glycerol 3-phosphate → 1-octadec-11-enoyl-sn-glycerol 3-phosphate + Triacylglycerol (16:0/18:1(9Z)/18:1(9Z))  (cytosol)
   Genes: CRv4_Au5.s2.g8928.t1 [CRv4_Au5_DOT_s2_DOT_g8928_DOT_t1]

85. triacylglycerol acylhydrolase (16:0/18:1(9Z)/18:1(9Z))
   H2O + Triacylglycerol (16:0/18:1(9Z)/18:1(9Z)) → 1,2-Diacyl-sn-glycerol (1-hexadecanoyl,2-(9Z)-octadecenoyl, 16:0/18:1(9Z)) + H+ + octadecenoate (18:1(9Z))  (cytosol)
   Genes: CRv4_Au5.s1.g1020.t1 [CRv4_Au5_DOT_s1_DOT_g1020_DOT_t1] or CRv4_Au5.s1.g2116.t1 [CRv4_Au5_DOT_s1_DOT_g2116_DOT_t1] or CRv4_Au5.s14.g5292.t1 [CRv4_Au5_DOT_s14_DOT_g5292_DOT_t1] or CRv4_Au5.s14.g5372.t1 [CRv4_Au5_DOT_s14_DOT_g5372_DOT_t1] or CRv4_Au5.s2.g9351.t1 [CRv4_Au5_DOT_s2_DOT_g9351_DOT_t1] or CRv4_Au5.s3.g11014.t1 [CRv4_Au5_DOT_s3_DOT_g11014_DOT_t1] or CRv4_Au5.s5.g12039.t1 [CRv4_Au5_DOT_s5_DOT_g12039_DOT_t1] or CRv4_Au5.s6.g12901.t1 [CRv4_Au5_DOT_s6_DOT_g12901_DOT_t1] or CRv4_Au5.s7.g13939.t1 [CRv4_Au5_DOT_s7_DOT_g13939_DOT_t1] or CRv4_Au5.s27.g10015.t1 [CRv4_Au5_DOT_s27_DOT_g10015_DOT_t1]

86. acyl-CoA: diacylglycerol acyltransferase (16:0)
   1,2-Diacyl-sn-glycerol (1-hexadecanoyl,2-(9Z)-octadecenoyl, 16:0/18:1(9Z)) + Palmitoyl-CoA (n-C16:0CoA) → CoA + Triacylglycerol (16:0/18:1(9Z)/16:0)  (cytosol)
   Genes: CRv4_Au5.s1.g1886.t1 [CRv4_Au5_DOT_s1_DOT_g1886_DOT_t1] or CRv4_Au5.s12.g4218.t1 [CRv4_Au5_DOT_s12_DOT_g4218_DOT_t1] or CRv4_Au5.s3.g11242.t1 [CRv4_Au5_DOT_s3_DOT_g11242_DOT_t1]

87. triacylglycerol acylhydrolase (16:0/18:1(9Z)/16:0)
   H2O + Triacylglycerol (16:0/18:1(9Z)/16:0) → 1,2-Diacyl-sn-glycerol (1-hexadecanoyl,2-(9Z)-octadecenoyl, 16:0/18:1(9Z)) + H+ + Hexadecanoate (n-C16:0)  (cytosol)
   Genes: CRv4_Au5.s1.g1020.t1 [CRv4_Au5_DOT_s1_DOT_g1020_DOT_t1] or CRv4_Au5.s1.g2116.t1 [CRv4_Au5_DOT_s1_DOT_g2116_DOT_t1] or CRv4_Au5.s14.g5292.t1 [CRv4_Au5_DOT_s14_DOT_g5292_DOT_t1] or CRv4_Au5.s14.g5372.t1 [CRv4_Au5_DOT_s14_DOT_g5372_DOT_t1] or CRv4_Au5.s2.g9351.t1 [CRv4_Au5_DOT_s2_DOT_g9351_DOT_t1] or CRv4_Au5.s3.g11014.t1 [CRv4_Au5_DOT_s3_DOT_g11014_DOT_t1] or CRv4_Au5.s5.g12039.t1 [CRv4_Au5_DOT_s5_DOT_g12039_DOT_t1] or CRv4_Au5.s6.g12901.t1 [CRv4_Au5_DOT_s6_DOT_g12901_DOT_t1] or CRv4_Au5.s7.g13939.t1 [CRv4_Au5_DOT_s7_DOT_g13939_DOT_t1] or CRv4_Au5.s27.g10015.t1 [CRv4_Au5_DOT_s27_DOT_g10015_DOT_t1]

88. acyl-CoA: diacylglycerol acyltransferase (18:0)
   1,2-Diacyl-sn-glycerol (1-hexadecanoyl,2-(9Z)-octadecenoyl, 16:0/18:1(9Z)) + octadecanoyl-coa → CoA + Triacylglycerol (16:0/18:1(9Z)/18:0)  (cytosol)
   Genes: CRv4_Au5.s1.g1886.t1 [CRv4_Au5_DOT_s1_DOT_g1886_DOT_t1] or CRv4_Au5.s12.g4218.t1 [CRv4_Au5_DOT_s12_DOT_g4218_DOT_t1] or CRv4_Au5.s3.g11242.t1 [CRv4_Au5_DOT_s3_DOT_g11242_DOT_t1]

89. triacylglycerol acylhydrolase (16:0/18:1(9Z)/18:0)
   H2O + Triacylglycerol (16:0/18:1(9Z)/18:0) → 1,2-Diacyl-sn-glycerol (1-hexadecanoyl,2-(9Z)-octadecenoyl, 16:0/18:1(9Z)) + H+ + octadecanoate (n-C18:0)  (cytosol)
   Genes: CRv4_Au5.s1.g1020.t1 [CRv4_Au5_DOT_s1_DOT_g1020_DOT_t1] or CRv4_Au5.s1.g2116.t1 [CRv4_Au5_DOT_s1_DOT_g2116_DOT_t1] or CRv4_Au5.s14.g5292.t1 [CRv4_Au5_DOT_s14_DOT_g5292_DOT_t1] or CRv4_Au5.s14.g5372.t1 [CRv4_Au5_DOT_s14_DOT_g5372_DOT_t1] or CRv4_Au5.s2.g9351.t1 [CRv4_Au5_DOT_s2_DOT_g9351_DOT_t1] or CRv4_Au5.s3.g11014.t1 [CRv4_Au5_DOT_s3_DOT_g11014_DOT_t1] or CRv4_Au5.s5.g12039.t1 [CRv4_Au5_DOT_s5_DOT_g12039_DOT_t1] or CRv4_Au5.s6.g12901.t1 [CRv4_Au5_DOT_s6_DOT_g12901_DOT_t1] or CRv4_Au5.s7.g13939.t1 [CRv4_Au5_DOT_s7_DOT_g13939_DOT_t1] or CRv4_Au5.s27.g10015.t1 [CRv4_Au5_DOT_s27_DOT_g10015_DOT_t1]

90. acyl-CoA: diacylglycerol acyltransferase (18:1(11Z))
   1,2-Diacyl-sn-glycerol (1-hexadecanoyl,2-(9Z)-octadecenoyl, 16:0/18:1(9Z)) + (11Z)-octadecenoyl-coa → CoA + Triacylglycerol (16:0/18:1(9Z)/18:1(11Z))  (cytosol)
   Genes: CRv4_Au5.s1.g1886.t1 [CRv4_Au5_DOT_s1_DOT_g1886_DOT_t1] or CRv4_Au5.s12.g4218.t1 [CRv4_Au5_DOT_s12_DOT_g4218_DOT_t1] or CRv4_Au5.s3.g11242.t1 [CRv4_Au5_DOT_s3_DOT_g11242_DOT_t1]

91. triacylglycerol acylhydrolase (16:0/18:1(9Z)/18:1(11Z))
   H2O + Triacylglycerol (16:0/18:1(9Z)/18:1(11Z)) → 1,2-Diacyl-sn-glycerol (1-hexadecanoyl,2-(9Z)-octadecenoyl, 16:0/18:1(9Z)) + H+ + octadecenoate (18:1(11Z))  (cytosol)
   Genes: CRv4_Au5.s1.g1020.t1 [CRv4_Au5_DOT_s1_DOT_g1020_DOT_t1] or CRv4_Au5.s1.g2116.t1 [CRv4_Au5_DOT_s1_DOT_g2116_DOT_t1] or CRv4_Au5.s14.g5292.t1 [CRv4_Au5_DOT_s14_DOT_g5292_DOT_t1] or CRv4_Au5.s14.g5372.t1 [CRv4_Au5_DOT_s14_DOT_g5372_DOT_t1] or CRv4_Au5.s2.g9351.t1 [CRv4_Au5_DOT_s2_DOT_g9351_DOT_t1] or CRv4_Au5.s3.g11014.t1 [CRv4_Au5_DOT_s3_DOT_g11014_DOT_t1] or CRv4_Au5.s5.g12039.t1 [CRv4_Au5_DOT_s5_DOT_g12039_DOT_t1] or CRv4_Au5.s6.g12901.t1 [CRv4_Au5_DOT_s6_DOT_g12901_DOT_t1] or CRv4_Au5.s7.g13939.t1 [CRv4_Au5_DOT_s7_DOT_g13939_DOT_t1] or CRv4_Au5.s27.g10015.t1 [CRv4_Au5_DOT_s27_DOT_g10015_DOT_t1]

92. acyl-CoA: diacylglycerol acyltransferase (18:1(9Z))
   1,2-Diacyl-sn-glycerol (1-hexadecanoyl,2-(9Z)-octadecenoyl, 16:0/18:1(9Z)) + (9Z)-octadecenoyl-coa → CoA + Triacylglycerol (16:0/18:1(9Z)/18:1(9Z))  (cytosol)
   Genes: CRv4_Au5.s1.g1886.t1 [CRv4_Au5_DOT_s1_DOT_g1886_DOT_t1] or CRv4_Au5.s12.g4218.t1 [CRv4_Au5_DOT_s12_DOT_g4218_DOT_t1] or CRv4_Au5.s3.g11242.t1 [CRv4_Au5_DOT_s3_DOT_g11242_DOT_t1]

93. acyl-CoA: diacylglycerol acyltransferase (18:3(5Z,9Z,12Z))
   1,2-Diacyl-sn-glycerol (1-hexadecanoyl,2-(9Z)-octadecenoyl, 16:0/18:1(9Z)) + pinolenyl-coa → CoA + Triacylglycerol (16:0/18:1(9Z)/18:3(5Z,9Z,12Z))  (cytosol)
   Genes: CRv4_Au5.s1.g1886.t1 [CRv4_Au5_DOT_s1_DOT_g1886_DOT_t1] or CRv4_Au5.s12.g4218.t1 [CRv4_Au5_DOT_s12_DOT_g4218_DOT_t1] or CRv4_Au5.s3.g11242.t1 [CRv4_Au5_DOT_s3_DOT_g11242_DOT_t1]

94. triacylglycerol acylhydrolase (16:0/18:1(9Z)/18:3(5Z,9Z,12Z))
   H2O + Triacylglycerol (16:0/18:1(9Z)/18:3(5Z,9Z,12Z)) → 1,2-Diacyl-sn-glycerol (1-hexadecanoyl,2-(9Z)-octadecenoyl, 16:0/18:1(9Z)) + H+ + pinolenic acid (18:3(5Z,9Z,12Z))  (cytosol)
   Genes: CRv4_Au5.s1.g1020.t1 [CRv4_Au5_DOT_s1_DOT_g1020_DOT_t1] or CRv4_Au5.s1.g2116.t1 [CRv4_Au5_DOT_s1_DOT_g2116_DOT_t1] or CRv4_Au5.s14.g5292.t1 [CRv4_Au5_DOT_s14_DOT_g5292_DOT_t1] or CRv4_Au5.s14.g5372.t1 [CRv4_Au5_DOT_s14_DOT_g5372_DOT_t1] or CRv4_Au5.s2.g9351.t1 [CRv4_Au5_DOT_s2_DOT_g9351_DOT_t1] or CRv4_Au5.s3.g11014.t1 [CRv4_Au5_DOT_s3_DOT_g11014_DOT_t1] or CRv4_Au5.s5.g12039.t1 [CRv4_Au5_DOT_s5_DOT_g12039_DOT_t1] or CRv4_Au5.s6.g12901.t1 [CRv4_Au5_DOT_s6_DOT_g12901_DOT_t1] or CRv4_Au5.s7.g13939.t1 [CRv4_Au5_DOT_s7_DOT_g13939_DOT_t1] or CRv4_Au5.s27.g10015.t1 [CRv4_Au5_DOT_s27_DOT_g10015_DOT_t1]

95. acyl-CoA: diacylglycerol acyltransferase (18:4(5Z,9Z,12Z,15Z))
   1,2-Diacyl-sn-glycerol (1-hexadecanoyl,2-(9Z)-octadecenoyl, 16:0/18:1(9Z)) + coniferonyl-coa → CoA + Triacylglycerol (16:0/18:1(9Z)/18:4(5Z,9Z,12Z,15Z))  (cytosol)
   Genes: CRv4_Au5.s1.g1886.t1 [CRv4_Au5_DOT_s1_DOT_g1886_DOT_t1] or CRv4_Au5.s12.g4218.t1 [CRv4_Au5_DOT_s12_DOT_g4218_DOT_t1] or CRv4_Au5.s3.g11242.t1 [CRv4_Au5_DOT_s3_DOT_g11242_DOT_t1]

96. triacylglycerol acylhydrolase (16:0/18:1(9Z)/18:4(5Z,9Z,12Z,15Z))
   H2O + Triacylglycerol (16:0/18:1(9Z)/18:4(5Z,9Z,12Z,15Z)) → 1,2-Diacyl-sn-glycerol (1-hexadecanoyl,2-(9Z)-octadecenoyl, 16:0/18:1(9Z)) + coniferonic acid (18:4(5Z,9Z,12Z,15Z))  (cytosol)
   Genes: CRv4_Au5.s1.g1020.t1 [CRv4_Au5_DOT_s1_DOT_g1020_DOT_t1] or CRv4_Au5.s1.g2116.t1 [CRv4_Au5_DOT_s1_DOT_g2116_DOT_t1] or CRv4_Au5.s14.g5292.t1 [CRv4_Au5_DOT_s14_DOT_g5292_DOT_t1] or CRv4_Au5.s14.g5372.t1 [CRv4_Au5_DOT_s14_DOT_g5372_DOT_t1] or CRv4_Au5.s2.g9351.t1 [CRv4_Au5_DOT_s2_DOT_g9351_DOT_t1] or CRv4_Au5.s3.g11014.t1 [CRv4_Au5_DOT_s3_DOT_g11014_DOT_t1] or CRv4_Au5.s5.g12039.t1 [CRv4_Au5_DOT_s5_DOT_g12039_DOT_t1] or CRv4_Au5.s6.g12901.t1 [CRv4_Au5_DOT_s6_DOT_g12901_DOT_t1] or CRv4_Au5.s7.g13939.t1 [CRv4_Au5_DOT_s7_DOT_g13939_DOT_t1] or CRv4_Au5.s27.g10015.t1 [CRv4_Au5_DOT_s27_DOT_g10015_DOT_t1]

97. betaine lipid synthase (3-amino-3-carboxypropyltransferase) (16:0/18:1(9Z))
   1,2-Diacyl-sn-glycerol (1-hexadecanoyl,2-(9Z)-octadecenoyl, 16:0/18:1(9Z)) + S-Adenosyl-L-methionine → 5-Methylthioadenosine + diacylglycerolhomoserine (16:0/18:1(9Z)) + H+  (cytosol)
   Genes: CRv4_Au5.s7.g13919.t1 [CRv4_Au5_DOT_s7_DOT_g13919_DOT_t1]

98. betaine lipid synthase (trimethylase) (16:0/18:1(9Z))
   3 S-Adenosyl-L-methionine + diacylglycerolhomoserine (16:0/18:1(9Z)) → 3 S-Adenosyl-L-homocysteine + diacylglyceryl-N,N,N-trimethylhomoserine (16:0/18:1(9Z)) + 3 H+  (cytosol)
   Genes: CRv4_Au5.s7.g13919.t1 [CRv4_Au5_DOT_s7_DOT_g13919_DOT_t1]

99. oleate desaturase (16:0/18:2(9Z,12Z))
   diacylglyceryl-N,N,N-trimethylhomoserine (16:0/18:1(9Z)) + 2 NADH + O2 → diacylglyceryl-N,N,N-trimethylhomoserine (16:0/18:2(9Z,12Z)) + 2 H2O + 2 NAD+  (cytosol)
   Genes: CRv4_Au5.s13.g4859.t1 [CRv4_Au5_DOT_s13_DOT_g4859_DOT_t1] or CRv4_Au5.s13.g4871.t1 [CRv4_Au5_DOT_s13_DOT_g4871_DOT_t1] or CRv4_Au5.s17.g7267.t1 [CRv4_Au5_DOT_s17_DOT_g7267_DOT_t1]

100. delta5 desaturase (16:0/18:3(5Z,9Z,12Z))
   diacylglyceryl-N,N,N-trimethylhomoserine (16:0/18:2(9Z,12Z)) + 2 NADH + O2 → diacylglyceryl-N,N,N-trimethylhomoserine (16:0/18:3(5Z,9Z,12Z)) + 2 H2O + 2 NAD+  (cytosol)
   Genes: CRv4_Au5.s10.g712.t1 [CRv4_Au5_DOT_s10_DOT_g712_DOT_t1] or CRv4_Au5.s13.g4871.t1 [CRv4_Au5_DOT_s13_DOT_g4871_DOT_t1] or CRv4_Au5.s17.g7267.t1 [CRv4_Au5_DOT_s17_DOT_g7267_DOT_t1]

101. linoleate desaturase (16:0/18:4(5Z,9Z,12Z,15Z))
   diacylglyceryl-N,N,N-trimethylhomoserine (16:0/18:3(5Z,9Z,12Z)) + 2 NADH + O2 → diacylglyceryl-N,N,N-trimethylhomoserine (16:0/18:4(5Z,9Z,12Z,15Z)) + 2 H2O + 2 NAD+  (cytosol)
   Genes: CRv4_Au5.s1.g1717.t1 [CRv4_Au5_DOT_s1_DOT_g1717_DOT_t1] or CRv4_Au5.s1.g1718.t1 [CRv4_Au5_DOT_s1_DOT_g1718_DOT_t1] or CRv4_Au5.s1.g1719.t1 [CRv4_Au5_DOT_s1_DOT_g1719_DOT_t1] or CRv4_Au5.s13.g4871.t1 [CRv4_Au5_DOT_s13_DOT_g4871_DOT_t1] or CRv4_Au5.s17.g7267.t1 [CRv4_Au5_DOT_s17_DOT_g7267_DOT_t1]

102. 1,2-diacyl-sn-glycerol acylhydrolase (16:0/18:1(9Z))
   1,2-Diacyl-sn-glycerol (1-hexadecanoyl,2-(9Z)-octadecenoyl, 16:0/18:1(9Z)) + H2O → H+ + 1-monoacylglycerol (16:0) + octadecenoate (18:1(9Z))  (cytosol)
   Genes: CRv4_Au5.s1.g1020.t1 [CRv4_Au5_DOT_s1_DOT_g1020_DOT_t1] or CRv4_Au5.s1.g2116.t1 [CRv4_Au5_DOT_s1_DOT_g2116_DOT_t1] or CRv4_Au5.s14.g5292.t1 [CRv4_Au5_DOT_s14_DOT_g5292_DOT_t1] or CRv4_Au5.s14.g5372.t1 [CRv4_Au5_DOT_s14_DOT_g5372_DOT_t1] or CRv4_Au5.s2.g9351.t1 [CRv4_Au5_DOT_s2_DOT_g9351_DOT_t1] or CRv4_Au5.s3.g11014.t1 [CRv4_Au5_DOT_s3_DOT_g11014_DOT_t1] or CRv4_Au5.s5.g12039.t1 [CRv4_Au5_DOT_s5_DOT_g12039_DOT_t1] or CRv4_Au5.s6.g12901.t1 [CRv4_Au5_DOT_s6_DOT_g12901_DOT_t1] or CRv4_Au5.s7.g13939.t1 [CRv4_Au5_DOT_s7_DOT_g13939_DOT_t1] or CRv4_Au5.s27.g10015.t1 [CRv4_Au5_DOT_s27_DOT_g10015_DOT_t1]

103. diacylglycerol kinase (16:0/18:1(9Z))
   1,2-Diacyl-sn-glycerol (1-hexadecanoyl,2-(9Z)-octadecenoyl, 16:0/18:1(9Z)) + ATP → ADP + H+ + 1-hexadecanoyl,2-(9Z)-octadecenoyl-sn-glycerol 3-phosphate  (cytosol)
   Genes: CRv4_Au5.s7.g13684.t1 [CRv4_Au5_DOT_s7_DOT_g13684_DOT_t1]

104. phosphatidate phosphatase (16:0/18:1(9Z))
   H2O + 1-hexadecanoyl,2-(9Z)-octadecenoyl-sn-glycerol 3-phosphate → 1,2-Diacyl-sn-glycerol (1-hexadecanoyl,2-(9Z)-octadecenoyl, 16:0/18:1(9Z)) + Phosphate  (cytosol)

105. phospholipid: diacylglycerol acyltransferase (16:0)
   1,2-Diacyl-sn-glycerol (1-hexadecanoyl,2-(9Z)-octadecenoyl, 16:0/18:1(9Z)) + 1-(9Z)-octadecenoyl,2-hexadecanoyl-sn-glycerol 3-phosphate → 1-octadec-9-enoyl-sn-glycerol 3-phosphate + Triacylglycerol (16:0/18:1(9Z)/16:0)  (cytosol)
   Genes: CRv4_Au5.s2.g8928.t1 [CRv4_Au5_DOT_s2_DOT_g8928_DOT_t1]

106. 1-octadec-9-enoyl-sn-glycerol 3-phosphateO-acyltransferase ((9Z)-C18:1) (CoA substrate)
   1-octadec-9-enoyl-sn-glycerol 3-phosphate + (9Z)-octadecenoyl-coa → CoA + 1,2-di-(9Z)-octadecenoyl-sn-glycerol 3-phosphate  (cytosol)
   Genes: CRv4_Au5.s2.g9504.t1 [CRv4_Au5_DOT_s2_DOT_g9504_DOT_t1]

107. phosphatidate phosphatase (18:1(9Z)/18:1(9Z))
   H2O + 1,2-di-(9Z)-octadecenoyl-sn-glycerol 3-phosphate → 1,2-Diacyl-sn-glycerol (1,2-di-(9Z)-octadecenoyl, 18:1(9Z)/18:1(9Z)) + Phosphate  (cytosol)

108. acyl-CoA: diacylglycerol acyltransferase (16:0)
   1,2-Diacyl-sn-glycerol (1,2-di-(9Z)-octadecenoyl, 18:1(9Z)/18:1(9Z)) + Palmitoyl-CoA (n-C16:0CoA) → CoA + Triacylglycerol (18:1(9Z)/18:1(9Z)/16:0)  (cytosol)
   Genes: CRv4_Au5.s1.g1886.t1 [CRv4_Au5_DOT_s1_DOT_g1886_DOT_t1] or CRv4_Au5.s12.g4218.t1 [CRv4_Au5_DOT_s12_DOT_g4218_DOT_t1] or CRv4_Au5.s3.g11242.t1 [CRv4_Au5_DOT_s3_DOT_g11242_DOT_t1]

109. triacylglycerol acylhydrolase (18:1(9Z)/18:1(9Z)/16:0)
   H2O + Triacylglycerol (18:1(9Z)/18:1(9Z)/16:0) → 1,2-Diacyl-sn-glycerol (1,2-di-(9Z)-octadecenoyl, 18:1(9Z)/18:1(9Z)) + H+ + Hexadecanoate (n-C16:0)  (cytosol)
   Genes: CRv4_Au5.s1.g1020.t1 [CRv4_Au5_DOT_s1_DOT_g1020_DOT_t1] or CRv4_Au5.s1.g2116.t1 [CRv4_Au5_DOT_s1_DOT_g2116_DOT_t1] or CRv4_Au5.s14.g5292.t1 [CRv4_Au5_DOT_s14_DOT_g5292_DOT_t1] or CRv4_Au5.s14.g5372.t1 [CRv4_Au5_DOT_s14_DOT_g5372_DOT_t1] or CRv4_Au5.s2.g9351.t1 [CRv4_Au5_DOT_s2_DOT_g9351_DOT_t1] or CRv4_Au5.s3.g11014.t1 [CRv4_Au5_DOT_s3_DOT_g11014_DOT_t1] or CRv4_Au5.s5.g12039.t1 [CRv4_Au5_DOT_s5_DOT_g12039_DOT_t1] or CRv4_Au5.s6.g12901.t1 [CRv4_Au5_DOT_s6_DOT_g12901_DOT_t1] or CRv4_Au5.s7.g13939.t1 [CRv4_Au5_DOT_s7_DOT_g13939_DOT_t1] or CRv4_Au5.s27.g10015.t1 [CRv4_Au5_DOT_s27_DOT_g10015_DOT_t1]

110. acyl-CoA: diacylglycerol acyltransferase (18:0)
   1,2-Diacyl-sn-glycerol (1,2-di-(9Z)-octadecenoyl, 18:1(9Z)/18:1(9Z)) + octadecanoyl-coa → CoA + Triacylglycerol (18:1(9Z)/18:1(9Z)/18:0)  (cytosol)
   Genes: CRv4_Au5.s1.g1886.t1 [CRv4_Au5_DOT_s1_DOT_g1886_DOT_t1] or CRv4_Au5.s12.g4218.t1 [CRv4_Au5_DOT_s12_DOT_g4218_DOT_t1] or CRv4_Au5.s3.g11242.t1 [CRv4_Au5_DOT_s3_DOT_g11242_DOT_t1]

111. triacylglycerol acylhydrolase (18:1(9Z)/18:1(9Z)/18:0)
   H2O + Triacylglycerol (18:1(9Z)/18:1(9Z)/18:0) → 1,2-Diacyl-sn-glycerol (1,2-di-(9Z)-octadecenoyl, 18:1(9Z)/18:1(9Z)) + H+ + octadecanoate (n-C18:0)  (cytosol)
   Genes: CRv4_Au5.s1.g1020.t1 [CRv4_Au5_DOT_s1_DOT_g1020_DOT_t1] or CRv4_Au5.s1.g2116.t1 [CRv4_Au5_DOT_s1_DOT_g2116_DOT_t1] or CRv4_Au5.s14.g5292.t1 [CRv4_Au5_DOT_s14_DOT_g5292_DOT_t1] or CRv4_Au5.s14.g5372.t1 [CRv4_Au5_DOT_s14_DOT_g5372_DOT_t1] or CRv4_Au5.s2.g9351.t1 [CRv4_Au5_DOT_s2_DOT_g9351_DOT_t1] or CRv4_Au5.s3.g11014.t1 [CRv4_Au5_DOT_s3_DOT_g11014_DOT_t1] or CRv4_Au5.s5.g12039.t1 [CRv4_Au5_DOT_s5_DOT_g12039_DOT_t1] or CRv4_Au5.s6.g12901.t1 [CRv4_Au5_DOT_s6_DOT_g12901_DOT_t1] or CRv4_Au5.s7.g13939.t1 [CRv4_Au5_DOT_s7_DOT_g13939_DOT_t1] or CRv4_Au5.s27.g10015.t1 [CRv4_Au5_DOT_s27_DOT_g10015_DOT_t1]

112. acyl-CoA: diacylglycerol acyltransferase (18:1(11Z))
   1,2-Diacyl-sn-glycerol (1,2-di-(9Z)-octadecenoyl, 18:1(9Z)/18:1(9Z)) + (11Z)-octadecenoyl-coa → CoA + Triacylglycerol (18:1(9Z)/18:1(9Z)/18:1(11Z))  (cytosol)
   Genes: CRv4_Au5.s1.g1886.t1 [CRv4_Au5_DOT_s1_DOT_g1886_DOT_t1] or CRv4_Au5.s12.g4218.t1 [CRv4_Au5_DOT_s12_DOT_g4218_DOT_t1] or CRv4_Au5.s3.g11242.t1 [CRv4_Au5_DOT_s3_DOT_g11242_DOT_t1]

113. triacylglycerol acylhydrolase (18:1(9Z)/18:1(9Z)/18:1(11Z))
   H2O + Triacylglycerol (18:1(9Z)/18:1(9Z)/18:1(11Z)) → 1,2-Diacyl-sn-glycerol (1,2-di-(9Z)-octadecenoyl, 18:1(9Z)/18:1(9Z)) + H+ + octadecenoate (18:1(11Z))  (cytosol)
   Genes: CRv4_Au5.s1.g1020.t1 [CRv4_Au5_DOT_s1_DOT_g1020_DOT_t1] or CRv4_Au5.s1.g2116.t1 [CRv4_Au5_DOT_s1_DOT_g2116_DOT_t1] or CRv4_Au5.s14.g5292.t1 [CRv4_Au5_DOT_s14_DOT_g5292_DOT_t1] or CRv4_Au5.s14.g5372.t1 [CRv4_Au5_DOT_s14_DOT_g5372_DOT_t1] or CRv4_Au5.s2.g9351.t1 [CRv4_Au5_DOT_s2_DOT_g9351_DOT_t1] or CRv4_Au5.s3.g11014.t1 [CRv4_Au5_DOT_s3_DOT_g11014_DOT_t1] or CRv4_Au5.s5.g12039.t1 [CRv4_Au5_DOT_s5_DOT_g12039_DOT_t1] or CRv4_Au5.s6.g12901.t1 [CRv4_Au5_DOT_s6_DOT_g12901_DOT_t1] or CRv4_Au5.s7.g13939.t1 [CRv4_Au5_DOT_s7_DOT_g13939_DOT_t1] or CRv4_Au5.s27.g10015.t1 [CRv4_Au5_DOT_s27_DOT_g10015_DOT_t1]

114. acyl-CoA: diacylglycerol acyltransferase (18:1(9Z))
   1,2-Diacyl-sn-glycerol (1,2-di-(9Z)-octadecenoyl, 18:1(9Z)/18:1(9Z)) + (9Z)-octadecenoyl-coa → CoA + Triacylglycerol (18:1(9Z)/18:1(9Z)/18:1(9Z))  (cytosol)
   Genes: CRv4_Au5.s1.g1886.t1 [CRv4_Au5_DOT_s1_DOT_g1886_DOT_t1] or CRv4_Au5.s12.g4218.t1 [CRv4_Au5_DOT_s12_DOT_g4218_DOT_t1] or CRv4_Au5.s3.g11242.t1 [CRv4_Au5_DOT_s3_DOT_g11242_DOT_t1]

115. triacylglycerol acylhydrolase (18:1(9Z)/18:1(9Z)/18:1(9Z))
   H2O + Triacylglycerol (18:1(9Z)/18:1(9Z)/18:1(9Z)) → 1,2-Diacyl-sn-glycerol (1,2-di-(9Z)-octadecenoyl, 18:1(9Z)/18:1(9Z)) + H+ + octadecenoate (18:1(9Z))  (cytosol)
   Genes: CRv4_Au5.s1.g1020.t1 [CRv4_Au5_DOT_s1_DOT_g1020_DOT_t1] or CRv4_Au5.s1.g2116.t1 [CRv4_Au5_DOT_s1_DOT_g2116_DOT_t1] or CRv4_Au5.s14.g5292.t1 [CRv4_Au5_DOT_s14_DOT_g5292_DOT_t1] or CRv4_Au5.s14.g5372.t1 [CRv4_Au5_DOT_s14_DOT_g5372_DOT_t1] or CRv4_Au5.s2.g9351.t1 [CRv4_Au5_DOT_s2_DOT_g9351_DOT_t1] or CRv4_Au5.s3.g11014.t1 [CRv4_Au5_DOT_s3_DOT_g11014_DOT_t1] or CRv4_Au5.s5.g12039.t1 [CRv4_Au5_DOT_s5_DOT_g12039_DOT_t1] or CRv4_Au5.s6.g12901.t1 [CRv4_Au5_DOT_s6_DOT_g12901_DOT_t1] or CRv4_Au5.s7.g13939.t1 [CRv4_Au5_DOT_s7_DOT_g13939_DOT_t1] or CRv4_Au5.s27.g10015.t1 [CRv4_Au5_DOT_s27_DOT_g10015_DOT_t1]

116. acyl-CoA: diacylglycerol acyltransferase (18:3(5Z,9Z,12Z))
   1,2-Diacyl-sn-glycerol (1,2-di-(9Z)-octadecenoyl, 18:1(9Z)/18:1(9Z)) + pinolenyl-coa → CoA + Triacylglycerol (18:1(9Z)/18:1(9Z)/18:3(5Z,9Z,12Z))  (cytosol)
   Genes: CRv4_Au5.s1.g1886.t1 [CRv4_Au5_DOT_s1_DOT_g1886_DOT_t1] or CRv4_Au5.s12.g4218.t1 [CRv4_Au5_DOT_s12_DOT_g4218_DOT_t1] or CRv4_Au5.s3.g11242.t1 [CRv4_Au5_DOT_s3_DOT_g11242_DOT_t1]

117. triacylglycerol acylhydrolase (18:1(9Z)/18:1(9Z)/18:3(5Z,9Z,12Z))
   H2O + Triacylglycerol (18:1(9Z)/18:1(9Z)/18:3(5Z,9Z,12Z)) → 1,2-Diacyl-sn-glycerol (1,2-di-(9Z)-octadecenoyl, 18:1(9Z)/18:1(9Z)) + H+ + pinolenic acid (18:3(5Z,9Z,12Z))  (cytosol)
   Genes: CRv4_Au5.s1.g1020.t1 [CRv4_Au5_DOT_s1_DOT_g1020_DOT_t1] or CRv4_Au5.s1.g2116.t1 [CRv4_Au5_DOT_s1_DOT_g2116_DOT_t1] or CRv4_Au5.s14.g5292.t1 [CRv4_Au5_DOT_s14_DOT_g5292_DOT_t1] or CRv4_Au5.s14.g5372.t1 [CRv4_Au5_DOT_s14_DOT_g5372_DOT_t1] or CRv4_Au5.s2.g9351.t1 [CRv4_Au5_DOT_s2_DOT_g9351_DOT_t1] or CRv4_Au5.s3.g11014.t1 [CRv4_Au5_DOT_s3_DOT_g11014_DOT_t1] or CRv4_Au5.s5.g12039.t1 [CRv4_Au5_DOT_s5_DOT_g12039_DOT_t1] or CRv4_Au5.s6.g12901.t1 [CRv4_Au5_DOT_s6_DOT_g12901_DOT_t1] or CRv4_Au5.s7.g13939.t1 [CRv4_Au5_DOT_s7_DOT_g13939_DOT_t1] or CRv4_Au5.s27.g10015.t1 [CRv4_Au5_DOT_s27_DOT_g10015_DOT_t1]

118. acyl-CoA: diacylglycerol acyltransferase (18:4(5Z,9Z,12Z,15Z))
   1,2-Diacyl-sn-glycerol (1,2-di-(9Z)-octadecenoyl, 18:1(9Z)/18:1(9Z)) + coniferonyl-coa → CoA + Triacylglycerol (18:1(9Z)/18:1(9Z)/18:4(5Z,9Z,12Z,15Z))  (cytosol)
   Genes: CRv4_Au5.s1.g1886.t1 [CRv4_Au5_DOT_s1_DOT_g1886_DOT_t1] or CRv4_Au5.s12.g4218.t1 [CRv4_Au5_DOT_s12_DOT_g4218_DOT_t1] or CRv4_Au5.s3.g11242.t1 [CRv4_Au5_DOT_s3_DOT_g11242_DOT_t1]

119. triacylglycerol acylhydrolase (18:1(9Z)/18:1(9Z)/18:4(5Z,9Z,12Z,15Z))
   H2O + Triacylglycerol (18:1(9Z)/18:1(9Z)/18:4(5Z,9Z,12Z,15Z)) → 1,2-Diacyl-sn-glycerol (1,2-di-(9Z)-octadecenoyl, 18:1(9Z)/18:1(9Z)) + coniferonic acid (18:4(5Z,9Z,12Z,15Z))  (cytosol)
   Genes: CRv4_Au5.s1.g1020.t1 [CRv4_Au5_DOT_s1_DOT_g1020_DOT_t1] or CRv4_Au5.s1.g2116.t1 [CRv4_Au5_DOT_s1_DOT_g2116_DOT_t1] or CRv4_Au5.s14.g5292.t1 [CRv4_Au5_DOT_s14_DOT_g5292_DOT_t1] or CRv4_Au5.s14.g5372.t1 [CRv4_Au5_DOT_s14_DOT_g5372_DOT_t1] or CRv4_Au5.s2.g9351.t1 [CRv4_Au5_DOT_s2_DOT_g9351_DOT_t1] or CRv4_Au5.s3.g11014.t1 [CRv4_Au5_DOT_s3_DOT_g11014_DOT_t1] or CRv4_Au5.s5.g12039.t1 [CRv4_Au5_DOT_s5_DOT_g12039_DOT_t1] or CRv4_Au5.s6.g12901.t1 [CRv4_Au5_DOT_s6_DOT_g12901_DOT_t1] or CRv4_Au5.s7.g13939.t1 [CRv4_Au5_DOT_s7_DOT_g13939_DOT_t1] or CRv4_Au5.s27.g10015.t1 [CRv4_Au5_DOT_s27_DOT_g10015_DOT_t1]

120. betaine lipid synthase (3-amino-3-carboxypropyltransferase) (18:1(9Z)/18:1(9Z))
   1,2-Diacyl-sn-glycerol (1,2-di-(9Z)-octadecenoyl, 18:1(9Z)/18:1(9Z)) + S-Adenosyl-L-methionine → 5-Methylthioadenosine + diacylglycerolhomoserine (18:1(9Z)/18:1(9Z)) + H+  (cytosol)
   Genes: CRv4_Au5.s7.g13919.t1 [CRv4_Au5_DOT_s7_DOT_g13919_DOT_t1]

121. betaine lipid synthase (trimethylase) (18:1(9Z)/18:1(9Z))
   3 S-Adenosyl-L-methionine + diacylglycerolhomoserine (18:1(9Z)/18:1(9Z)) → 3 S-Adenosyl-L-homocysteine + diacylglyceryl-N,N,N-trimethylhomoserine (18:1(9Z)/18:1(9Z)) + 3 H+  (cytosol)
   Genes: CRv4_Au5.s7.g13919.t1 [CRv4_Au5_DOT_s7_DOT_g13919_DOT_t1]

122. oleate desaturase (18:1(9Z)/18:2(9Z,12Z)) (DGTS)
   diacylglyceryl-N,N,N-trimethylhomoserine (18:1(9Z)/18:1(9Z)) + 2 NADH + O2 → diacylglyceryl-N,N,N-trimethylhomoserine (18:1(9Z)/18:2(9Z,12Z)) + 2 H2O + 2 NAD+  (cytosol)
   Genes: CRv4_Au5.s13.g4859.t1 [CRv4_Au5_DOT_s13_DOT_g4859_DOT_t1] or CRv4_Au5.s13.g4871.t1 [CRv4_Au5_DOT_s13_DOT_g4871_DOT_t1] or CRv4_Au5.s17.g7267.t1 [CRv4_Au5_DOT_s17_DOT_g7267_DOT_t1]

123. delta5 desaturase (18:1(9Z)/18:3(5Z,9Z,12Z)) (DGTS)
   diacylglyceryl-N,N,N-trimethylhomoserine (18:1(9Z)/18:2(9Z,12Z)) + 2 NADH + O2 → diacylglyceryl-N,N,N-trimethylhomoserine (18:1(9Z)/18:3(5Z,9Z,12Z)) + 2 H2O + 2 NAD+  (cytosol)
   Genes: CRv4_Au5.s10.g712.t1 [CRv4_Au5_DOT_s10_DOT_g712_DOT_t1] or CRv4_Au5.s13.g4871.t1 [CRv4_Au5_DOT_s13_DOT_g4871_DOT_t1] or CRv4_Au5.s17.g7267.t1 [CRv4_Au5_DOT_s17_DOT_g7267_DOT_t1]

124. linoleate desaturase (18:1(9Z)/18:4(5Z,9Z,12Z,15Z)) (DGTS)
   diacylglyceryl-N,N,N-trimethylhomoserine (18:1(9Z)/18:3(5Z,9Z,12Z)) + 2 NADH + O2 → diacylglyceryl-N,N,N-trimethylhomoserine (18:1(9Z)/18:4(5Z,9Z,12Z,15Z)) + 2 H2O + 2 NAD+  (cytosol)
   Genes: CRv4_Au5.s1.g1717.t1 [CRv4_Au5_DOT_s1_DOT_g1717_DOT_t1] or CRv4_Au5.s1.g1718.t1 [CRv4_Au5_DOT_s1_DOT_g1718_DOT_t1] or CRv4_Au5.s1.g1719.t1 [CRv4_Au5_DOT_s1_DOT_g1719_DOT_t1] or CRv4_Au5.s13.g4871.t1 [CRv4_Au5_DOT_s13_DOT_g4871_DOT_t1] or CRv4_Au5.s17.g7267.t1 [CRv4_Au5_DOT_s17_DOT_g7267_DOT_t1]

125. linoleate desaturase (18:2(9Z,12Z)/18:4(5Z,9Z,12Z,15Z))
   diacylglyceryl-N,N,N-trimethylhomoserine (18:1(9Z)/18:4(5Z,9Z,12Z,15Z)) + 2 NADH + O2 → diacylglyceryl-N,N,N-trimethylhomoserine (18:2(9Z,12Z)/18:4(5Z,9Z,12Z,15Z)) + 2 H2O + 2 NAD+  (cytosol)
   Genes: CRv4_Au5.s1.g1717.t1 [CRv4_Au5_DOT_s1_DOT_g1717_DOT_t1] or CRv4_Au5.s1.g1718.t1 [CRv4_Au5_DOT_s1_DOT_g1718_DOT_t1] or CRv4_Au5.s1.g1719.t1 [CRv4_Au5_DOT_s1_DOT_g1719_DOT_t1] or CRv4_Au5.s13.g4871.t1 [CRv4_Au5_DOT_s13_DOT_g4871_DOT_t1] or CRv4_Au5.s17.g7267.t1 [CRv4_Au5_DOT_s17_DOT_g7267_DOT_t1]

126. linoleate desaturase (18:3(9Z,12Z,15Z)/18:4(5Z,9Z,12Z,15Z))
   diacylglyceryl-N,N,N-trimethylhomoserine (18:2(9Z,12Z)/18:4(5Z,9Z,12Z,15Z)) + 2 NADH + O2 → diacylglyceryl-N,N,N-trimethylhomoserine (18:3(9Z,12Z,15Z)/18:4(5Z,9Z,12Z,15Z)) + 2 H2O + 2 NAD+  (cytosol)
   Genes: CRv4_Au5.s1.g1717.t1 [CRv4_Au5_DOT_s1_DOT_g1717_DOT_t1] or CRv4_Au5.s1.g1718.t1 [CRv4_Au5_DOT_s1_DOT_g1718_DOT_t1] or CRv4_Au5.s1.g1719.t1 [CRv4_Au5_DOT_s1_DOT_g1719_DOT_t1] or CRv4_Au5.s13.g4871.t1 [CRv4_Au5_DOT_s13_DOT_g4871_DOT_t1] or CRv4_Au5.s17.g7267.t1 [CRv4_Au5_DOT_s17_DOT_g7267_DOT_t1]

127. oleate desaturase (18:2(9Z,12Z)/18:3(5Z,9Z,12Z)) (DGTS)
   diacylglyceryl-N,N,N-trimethylhomoserine (18:1(9Z)/18:3(5Z,9Z,12Z)) + 2 NADH + O2 → diacylglyceryl-N,N,N-trimethylhomoserine (18:2(9Z,12Z)/18:3(5Z,9Z,12Z)) + 2 H2O + 2 NAD+  (cytosol)
   Genes: CRv4_Au5.s13.g4859.t1 [CRv4_Au5_DOT_s13_DOT_g4859_DOT_t1] or CRv4_Au5.s13.g4871.t1 [CRv4_Au5_DOT_s13_DOT_g4871_DOT_t1] or CRv4_Au5.s17.g7267.t1 [CRv4_Au5_DOT_s17_DOT_g7267_DOT_t1]

128. oleate desaturase (18:2(9Z,12Z)/18:4(5Z,9Z,12Z,15Z))
   diacylglyceryl-N,N,N-trimethylhomoserine (18:2(9Z,12Z)/18:3(5Z,9Z,12Z)) + 2 NADH + O2 → diacylglyceryl-N,N,N-trimethylhomoserine (18:2(9Z,12Z)/18:4(5Z,9Z,12Z,15Z)) + 2 H2O + 2 NAD+  (cytosol)
   Genes: CRv4_Au5.s13.g4859.t1 [CRv4_Au5_DOT_s13_DOT_g4859_DOT_t1] or CRv4_Au5.s13.g4871.t1 [CRv4_Au5_DOT_s13_DOT_g4871_DOT_t1] or CRv4_Au5.s17.g7267.t1 [CRv4_Au5_DOT_s17_DOT_g7267_DOT_t1]

129. linoleate desaturase (18:3(9Z,12Z,15Z)/18:3(5Z,9Z,12Z))
   diacylglyceryl-N,N,N-trimethylhomoserine (18:2(9Z,12Z)/18:3(5Z,9Z,12Z)) + 2 NADH + O2 → diacylglyceryl-N,N,N-trimethylhomoserine (18:3(9Z,12Z,15Z)/18:3(5Z,9Z,12Z)) + 2 H2O + 2 NAD+  (cytosol)
   Genes: CRv4_Au5.s1.g1717.t1 [CRv4_Au5_DOT_s1_DOT_g1717_DOT_t1] or CRv4_Au5.s1.g1718.t1 [CRv4_Au5_DOT_s1_DOT_g1718_DOT_t1] or CRv4_Au5.s1.g1719.t1 [CRv4_Au5_DOT_s1_DOT_g1719_DOT_t1] or CRv4_Au5.s13.g4871.t1 [CRv4_Au5_DOT_s13_DOT_g4871_DOT_t1] or CRv4_Au5.s17.g7267.t1 [CRv4_Au5_DOT_s17_DOT_g7267_DOT_t1]

130. linoleate desaturase (18:3(9Z,12Z,15Z)/18:4(5Z,9Z,12Z,15Z))
   diacylglyceryl-N,N,N-trimethylhomoserine (18:3(9Z,12Z,15Z)/18:3(5Z,9Z,12Z)) + 2 NADH + O2 → diacylglyceryl-N,N,N-trimethylhomoserine (18:3(9Z,12Z,15Z)/18:4(5Z,9Z,12Z,15Z)) + 2 H2O + 2 NAD+  (cytosol)
   Genes: CRv4_Au5.s1.g1717.t1 [CRv4_Au5_DOT_s1_DOT_g1717_DOT_t1] or CRv4_Au5.s1.g1718.t1 [CRv4_Au5_DOT_s1_DOT_g1718_DOT_t1] or CRv4_Au5.s1.g1719.t1 [CRv4_Au5_DOT_s1_DOT_g1719_DOT_t1] or CRv4_Au5.s13.g4871.t1 [CRv4_Au5_DOT_s13_DOT_g4871_DOT_t1] or CRv4_Au5.s17.g7267.t1 [CRv4_Au5_DOT_s17_DOT_g7267_DOT_t1]

131. oleate desaturase (18:2(9Z,12Z)/18:2(9Z,12Z))
   diacylglyceryl-N,N,N-trimethylhomoserine (18:1(9Z)/18:2(9Z,12Z)) + 2 NADH + O2 → diacylglyceryl-N,N,N-trimethylhomoserine (18:2(9Z,12Z)/18:2(9Z,12Z)) + 2 H2O + 2 NAD+  (cytosol)
   Genes: CRv4_Au5.s13.g4859.t1 [CRv4_Au5_DOT_s13_DOT_g4859_DOT_t1] or CRv4_Au5.s13.g4871.t1 [CRv4_Au5_DOT_s13_DOT_g4871_DOT_t1] or CRv4_Au5.s17.g7267.t1 [CRv4_Au5_DOT_s17_DOT_g7267_DOT_t1]

132. delta5 desaturase (18:2(9Z,12Z)/18:3(5Z,9Z,12Z))
   diacylglyceryl-N,N,N-trimethylhomoserine (18:2(9Z,12Z)/18:2(9Z,12Z)) + 2 NADH + O2 → diacylglyceryl-N,N,N-trimethylhomoserine (18:2(9Z,12Z)/18:3(5Z,9Z,12Z)) + 2 H2O + 2 NAD+  (cytosol)
   Genes: CRv4_Au5.s10.g712.t1 [CRv4_Au5_DOT_s10_DOT_g712_DOT_t1] or CRv4_Au5.s13.g4871.t1 [CRv4_Au5_DOT_s13_DOT_g4871_DOT_t1] or CRv4_Au5.s17.g7267.t1 [CRv4_Au5_DOT_s17_DOT_g7267_DOT_t1]

133. oleate desaturase (18:2(9Z,12Z)/18:1(9Z))
   diacylglyceryl-N,N,N-trimethylhomoserine (18:1(9Z)/18:1(9Z)) + 2 NADH + O2 → diacylglyceryl-N,N,N-trimethylhomoserine (18:2(9Z,12Z)/18:1(9Z)) + 2 H2O + 2 NAD+  (cytosol)
   Genes: CRv4_Au5.s13.g4859.t1 [CRv4_Au5_DOT_s13_DOT_g4859_DOT_t1] or CRv4_Au5.s13.g4871.t1 [CRv4_Au5_DOT_s13_DOT_g4871_DOT_t1] or CRv4_Au5.s17.g7267.t1 [CRv4_Au5_DOT_s17_DOT_g7267_DOT_t1]

134. oleate desaturase (18:2(9Z,12Z)/18:2(9Z,12Z))
   diacylglyceryl-N,N,N-trimethylhomoserine (18:2(9Z,12Z)/18:1(9Z)) + 2 NADH + O2 → diacylglyceryl-N,N,N-trimethylhomoserine (18:2(9Z,12Z)/18:2(9Z,12Z)) + 2 H2O + 2 NAD+  (cytosol)
   Genes: CRv4_Au5.s13.g4859.t1 [CRv4_Au5_DOT_s13_DOT_g4859_DOT_t1] or CRv4_Au5.s13.g4871.t1 [CRv4_Au5_DOT_s13_DOT_g4871_DOT_t1] or CRv4_Au5.s17.g7267.t1 [CRv4_Au5_DOT_s17_DOT_g7267_DOT_t1]

135. linoleate desaturase (18:3(9Z,12Z,15Z)/18:1(9Z))
   diacylglyceryl-N,N,N-trimethylhomoserine (18:2(9Z,12Z)/18:1(9Z)) + 2 NADH + O2 → diacylglyceryl-N,N,N-trimethylhomoserine (18:3(9Z,12Z,15Z)/18:1(9Z)) + 2 H2O + 2 NAD+  (cytosol)
   Genes: CRv4_Au5.s1.g1717.t1 [CRv4_Au5_DOT_s1_DOT_g1717_DOT_t1] or CRv4_Au5.s1.g1718.t1 [CRv4_Au5_DOT_s1_DOT_g1718_DOT_t1] or CRv4_Au5.s1.g1719.t1 [CRv4_Au5_DOT_s1_DOT_g1719_DOT_t1] or CRv4_Au5.s13.g4871.t1 [CRv4_Au5_DOT_s13_DOT_g4871_DOT_t1] or CRv4_Au5.s17.g7267.t1 [CRv4_Au5_DOT_s17_DOT_g7267_DOT_t1]

136. 1,2-diacyl-sn-glycerol acylhydrolase (18:1(9Z)/18:1(9Z))
   1,2-Diacyl-sn-glycerol (1,2-di-(9Z)-octadecenoyl, 18:1(9Z)/18:1(9Z)) + H2O → H+ + 1-monoacylglycerol (18:1(9Z)) + octadecenoate (18:1(9Z))  (cytosol)
   Genes: CRv4_Au5.s1.g1020.t1 [CRv4_Au5_DOT_s1_DOT_g1020_DOT_t1] or CRv4_Au5.s1.g2116.t1 [CRv4_Au5_DOT_s1_DOT_g2116_DOT_t1] or CRv4_Au5.s14.g5292.t1 [CRv4_Au5_DOT_s14_DOT_g5292_DOT_t1] or CRv4_Au5.s14.g5372.t1 [CRv4_Au5_DOT_s14_DOT_g5372_DOT_t1] or CRv4_Au5.s2.g9351.t1 [CRv4_Au5_DOT_s2_DOT_g9351_DOT_t1] or CRv4_Au5.s3.g11014.t1 [CRv4_Au5_DOT_s3_DOT_g11014_DOT_t1] or CRv4_Au5.s5.g12039.t1 [CRv4_Au5_DOT_s5_DOT_g12039_DOT_t1] or CRv4_Au5.s6.g12901.t1 [CRv4_Au5_DOT_s6_DOT_g12901_DOT_t1] or CRv4_Au5.s7.g13939.t1 [CRv4_Au5_DOT_s7_DOT_g13939_DOT_t1] or CRv4_Au5.s27.g10015.t1 [CRv4_Au5_DOT_s27_DOT_g10015_DOT_t1]

137. diacylglycerol kinase (18:1(9Z)/18:1(9Z))
   1,2-Diacyl-sn-glycerol (1,2-di-(9Z)-octadecenoyl, 18:1(9Z)/18:1(9Z)) + ATP → ADP + H+ + 1,2-di-(9Z)-octadecenoyl-sn-glycerol 3-phosphate  (cytosol)
   Genes: CRv4_Au5.s7.g13684.t1 [CRv4_Au5_DOT_s7_DOT_g13684_DOT_t1]

138. phospholipid: diacylglycerol acyltransferase (18:1(9Z))
   1,2-Diacyl-sn-glycerol (1-hexadecanoyl,2-(11Z)-octadecenoyl, 16:0/18:1(11Z)) + 1,2-di-(9Z)-octadecenoyl-sn-glycerol 3-phosphate → 1-octadec-9-enoyl-sn-glycerol 3-phosphate + Triacylglycerol (16:0/18:1(11Z)/18:1(9Z))  (cytosol)
   Genes: CRv4_Au5.s2.g8928.t1 [CRv4_Au5_DOT_s2_DOT_g8928_DOT_t1]

139. phospholipid: diacylglycerol acyltransferase (18:1(9Z))
   1,2-Diacyl-sn-glycerol (1-hexadecanoyl,2-(9Z)-octadecenoyl, 16:0/18:1(9Z)) + 1,2-di-(9Z)-octadecenoyl-sn-glycerol 3-phosphate → 1-octadec-9-enoyl-sn-glycerol 3-phosphate + Triacylglycerol (16:0/18:1(9Z)/18:1(9Z))  (cytosol)
   Genes: CRv4_Au5.s2.g8928.t1 [CRv4_Au5_DOT_s2_DOT_g8928_DOT_t1]

140. phospholipid: diacylglycerol acyltransferase (18:1(9Z))
   1,2-Diacyl-sn-glycerol (1-octadecanoyl,2-(9Z)-octadecenoyl, 18:0/18:1(9Z)) + 1,2-di-(9Z)-octadecenoyl-sn-glycerol 3-phosphate → 1-octadec-9-enoyl-sn-glycerol 3-phosphate + Triacylglycerol (18:0/18:1(9Z)/18:1(9Z))  (cytosol)
   Genes: CRv4_Au5.s2.g8928.t1 [CRv4_Au5_DOT_s2_DOT_g8928_DOT_t1]

141. triacylglycerol acylhydrolase (18:0/18:1(9Z)/18:1(9Z))
   H2O + Triacylglycerol (18:0/18:1(9Z)/18:1(9Z)) → 1,2-Diacyl-sn-glycerol (1-octadecanoyl,2-(9Z)-octadecenoyl, 18:0/18:1(9Z)) + H+ + octadecenoate (18:1(9Z))  (cytosol)
   Genes: CRv4_Au5.s1.g1020.t1 [CRv4_Au5_DOT_s1_DOT_g1020_DOT_t1] or CRv4_Au5.s1.g2116.t1 [CRv4_Au5_DOT_s1_DOT_g2116_DOT_t1] or CRv4_Au5.s14.g5292.t1 [CRv4_Au5_DOT_s14_DOT_g5292_DOT_t1] or CRv4_Au5.s14.g5372.t1 [CRv4_Au5_DOT_s14_DOT_g5372_DOT_t1] or CRv4_Au5.s2.g9351.t1 [CRv4_Au5_DOT_s2_DOT_g9351_DOT_t1] or CRv4_Au5.s3.g11014.t1 [CRv4_Au5_DOT_s3_DOT_g11014_DOT_t1] or CRv4_Au5.s5.g12039.t1 [CRv4_Au5_DOT_s5_DOT_g12039_DOT_t1] or CRv4_Au5.s6.g12901.t1 [CRv4_Au5_DOT_s6_DOT_g12901_DOT_t1] or CRv4_Au5.s7.g13939.t1 [CRv4_Au5_DOT_s7_DOT_g13939_DOT_t1] or CRv4_Au5.s27.g10015.t1 [CRv4_Au5_DOT_s27_DOT_g10015_DOT_t1]

142. acyl-CoA: diacylglycerol acyltransferase (16:0)
   1,2-Diacyl-sn-glycerol (1-octadecanoyl,2-(9Z)-octadecenoyl, 18:0/18:1(9Z)) + Palmitoyl-CoA (n-C16:0CoA) → CoA + Triacylglycerol (18:0/18:1(9Z)/16:0)  (cytosol)
   Genes: CRv4_Au5.s1.g1886.t1 [CRv4_Au5_DOT_s1_DOT_g1886_DOT_t1] or CRv4_Au5.s12.g4218.t1 [CRv4_Au5_DOT_s12_DOT_g4218_DOT_t1] or CRv4_Au5.s3.g11242.t1 [CRv4_Au5_DOT_s3_DOT_g11242_DOT_t1]

143. triacylglycerol acylhydrolase (18:0/18:1(9Z)/16:0)
   H2O + Triacylglycerol (18:0/18:1(9Z)/16:0) → 1,2-Diacyl-sn-glycerol (1-octadecanoyl,2-(9Z)-octadecenoyl, 18:0/18:1(9Z)) + H+ + Hexadecanoate (n-C16:0)  (cytosol)
   Genes: CRv4_Au5.s1.g1020.t1 [CRv4_Au5_DOT_s1_DOT_g1020_DOT_t1] or CRv4_Au5.s1.g2116.t1 [CRv4_Au5_DOT_s1_DOT_g2116_DOT_t1] or CRv4_Au5.s14.g5292.t1 [CRv4_Au5_DOT_s14_DOT_g5292_DOT_t1] or CRv4_Au5.s14.g5372.t1 [CRv4_Au5_DOT_s14_DOT_g5372_DOT_t1] or CRv4_Au5.s2.g9351.t1 [CRv4_Au5_DOT_s2_DOT_g9351_DOT_t1] or CRv4_Au5.s3.g11014.t1 [CRv4_Au5_DOT_s3_DOT_g11014_DOT_t1] or CRv4_Au5.s5.g12039.t1 [CRv4_Au5_DOT_s5_DOT_g12039_DOT_t1] or CRv4_Au5.s6.g12901.t1 [CRv4_Au5_DOT_s6_DOT_g12901_DOT_t1] or CRv4_Au5.s7.g13939.t1 [CRv4_Au5_DOT_s7_DOT_g13939_DOT_t1] or CRv4_Au5.s27.g10015.t1 [CRv4_Au5_DOT_s27_DOT_g10015_DOT_t1]

144. acyl-CoA: diacylglycerol acyltransferase (18:0)
   1,2-Diacyl-sn-glycerol (1-octadecanoyl,2-(9Z)-octadecenoyl, 18:0/18:1(9Z)) + octadecanoyl-coa → CoA + Triacylglycerol (18:0/18:1(9Z)/18:0)  (cytosol)
   Genes: CRv4_Au5.s1.g1886.t1 [CRv4_Au5_DOT_s1_DOT_g1886_DOT_t1] or CRv4_Au5.s12.g4218.t1 [CRv4_Au5_DOT_s12_DOT_g4218_DOT_t1] or CRv4_Au5.s3.g11242.t1 [CRv4_Au5_DOT_s3_DOT_g11242_DOT_t1]

145. triacylglycerol acylhydrolase (18:0/18:1(9Z)/18:0)
   H2O + Triacylglycerol (18:0/18:1(9Z)/18:0) → 1,2-Diacyl-sn-glycerol (1-octadecanoyl,2-(9Z)-octadecenoyl, 18:0/18:1(9Z)) + H+ + octadecanoate (n-C18:0)  (cytosol)
   Genes: CRv4_Au5.s1.g1020.t1 [CRv4_Au5_DOT_s1_DOT_g1020_DOT_t1] or CRv4_Au5.s1.g2116.t1 [CRv4_Au5_DOT_s1_DOT_g2116_DOT_t1] or CRv4_Au5.s14.g5292.t1 [CRv4_Au5_DOT_s14_DOT_g5292_DOT_t1] or CRv4_Au5.s14.g5372.t1 [CRv4_Au5_DOT_s14_DOT_g5372_DOT_t1] or CRv4_Au5.s2.g9351.t1 [CRv4_Au5_DOT_s2_DOT_g9351_DOT_t1] or CRv4_Au5.s3.g11014.t1 [CRv4_Au5_DOT_s3_DOT_g11014_DOT_t1] or CRv4_Au5.s5.g12039.t1 [CRv4_Au5_DOT_s5_DOT_g12039_DOT_t1] or CRv4_Au5.s6.g12901.t1 [CRv4_Au5_DOT_s6_DOT_g12901_DOT_t1] or CRv4_Au5.s7.g13939.t1 [CRv4_Au5_DOT_s7_DOT_g13939_DOT_t1] or CRv4_Au5.s27.g10015.t1 [CRv4_Au5_DOT_s27_DOT_g10015_DOT_t1]

Subsystem: Glycerolipid metabolism